Cardiolipin Biosynthesis CL(13:0/18:0/18:0/20:0) (SMP0195445)

Organism: Homo sapiens
Category: Metabolite Pathway / Metabolic

Summary:
Cardiolipin (CL) is an important component of the inner mitochondrial membrane where it constitutes about 20% of the total lipid composition. It is essential for the optimal function of numerous enzymes that are involved in mitochondrial energy metabolism (Wikipedia). Cardiolipin biosynthesis occurs mainly in the mitochondria, but there also exists an alternative synthesis route for CDP-diacylglycerol that takes place in the endoplasmic reticulum. This second route may supplement this pathway. All membrane-localized enzymes are coloured dark green in the image. First, dihydroxyacetone phosphate (or glycerone phosphate) from glycolysis is used by the cytosolic enzyme glycerol-3-phosphate dehydrogenase [NAD(+)] to synthesize sn-glycerol 3-phosphate. Second, the mitochondrial outer membrane enzyme glycerol-3-phosphate acyltransferase esterifies an acyl-group to the sn-1 position of sn-glycerol 3-phosphate to form 1-acyl-sn-glycerol 3-phosphate (lysophosphatidic acid or LPA). Third, the enzyme 1-acyl-sn-glycerol-3-phosphate acyltransferase converts LPA into phosphatidic acid (PA or 1,2-diacyl-sn-glycerol 3-phosphate) by esterifying an acyl-group to the sn-2 position of the glycerol backbone. PA is then transferred to the inner mitochondrial membrane to continue cardiolipin synthesis. Fourth, magnesium-dependent phosphatidate cytidylyltransferase catalyzes the conversion of PA into CDP-diacylglycerol. Fifth, CDP-diacylglycerol--glycerol-3-phosphate 3-phosphatidyltransferase synthesizes phosphatidylglycerophosphate (PGP). Sixth, phosphatidylglycerophosphatase and protein-tyrosine phosphatase dephosphorylates PGP to form phosphatidylglycerol (PG). Last, cardiolipin synthase catalyzes the synthesis of cardiolipin by transferring a phosphatidyl group from a second CDP-diacylglycerol to PG. It requires a divalent metal cation cofactor.

Proteins:
Glycerol-3-phosphate dehydrogenase [NAD(+)], cytoplasmic (GPD1, P21695); 1-Acyl-sn-glycerol-3-phosphate acyltransferase epsilon (AGPAT5, Q9NUQ2); Phosphatidate cytidylyltransferase 2 (CDS2, O95674); CDP-diacylglycerol--glycerol-3-phosphate 3-phosphatidyltransferase, mitochondrial (PGS1, Q32NB8); Phosphatidylglycerophosphatase and protein-tyrosine phosphatase 1 (PTPMT1, Q8WUK0); Cardiolipin synthase (CRLS1, Q9UJA2); Glycerol-3-phosphate acyltransferase

Genes in the diagram:
GPAM

Metabolites:
CDP-DG(18:0/20:0); Coenzyme A; Cytidine monophosphate; Cytidine triphosphate; Dihydroxyacetone phosphate; Glycerol 3-phosphate; Hydrogen Ion; NAD; NADH; PG(16:0/16:0); Phosphate; Pyrophosphate; Stearoyl-CoA; Tridecanoyl-CoA; Water

Reactions among these elements:
1. Dihydroxyacetone phosphate + NADH => Glycerol 3-phosphate + NAD; catalysed by Glycerol-3-phosphate dehydrogenase [NAD(+)], cytoplasmic (GPD1)

References:
PMID 16678169, PMID 21173190, PMID 22409430, PMID 18238778, PMID 24549054, PMID 7772607, PMID 14702039, PMID 17974005